56425.4 (emmamglass/ProbioticsAndWomensHealth): Pyruvate metabolism
Organism: Mycobacterium bohemicum
17 reactions and 50 genes.
The model file names no subsystems; reactions are grouped by the subsystem or pathway that their identifiers have in BiGG, VMH, KEGG or MetaCyc, so a group may be only a fragment of its pathway.
Gene identifiers with a prefix, such as mpa:MAP_4154, appear to be sequence matches in KEGG and can belong to other species.

reaction | equation | compartment | EC | gene rule | PMID
rxn35452_c: L-Lactate Dehydrogenase (Ferricytochrome) | L-Lactate + 2 Cytochrome c3+ <=> Pyruvate + 2 H+ + 2 Cytochrome c2+ | cytosol | 1.1.2.3 | mpa:MAP_4154 or mhad:B586_11615 | -
rxn37872_c: 'malic' enzyme | L-Malate + NAD <=> NADH + CO2 + Pyruvate | cytosol | 1.1.1.38, 1.1.1.39 | afo:Afer_1947 or mfj:MFLOJ_54020 or cyi:CBM981_0512 or mid:MIP_02043 | -
rxn30364_c: (R)-Lactate:ferricytochrome-c 2-oxidoreductase | D-Lactate + 2 Cytochrome c3+ <=> Pyruvate + 2 H+ + 2 Cytochrome c2+ | cytosol | 1.1.2.4 | rru:Rru_A0442 | -
rxn20655_c: Ppdk | ATP + Phosphate + Pyruvate => PPi + AMP + Phosphoenolpyruvate + 2 H+ | cytosol | 2.7.9.1 | mmal:CKJ54_05640 or nsr:NS506_06829 | -
rxn32421_c: Phosphoenolpyruvate Carboxylase | H2O + CO2 + Phosphoenolpyruvate <=> Oxaloacetate + Phosphate + H+ | cytosol | 4.1.1.31 | mav:MAV_3336 | -
rxn00935_c: (S)-Malate:(acceptor) oxidoreductase | FAD + L-Malate <=> Oxaloacetate + FADH2 | cytosol | 1.1.5.4 | mpa:MAP_2921c | -
rxn01667_c: NTP:pyruvate O2-phosphotransferase | NTP + Pyruvate <=> NDP + Phosphoenolpyruvate + H+ | cytosol | 2.7.1.40 | mlp:MLM_2537 or mjl:Mjls_0371 or mit:OCO_30120 | -
rxn33266_c: ATP:pyruvate, water phosphotransferase | H2O + ATP + Pyruvate => Phosphate + AMP + Phosphoenolpyruvate + 3 H+ | cytosol | 2.7.9.2 | mmi:MMAR_3410 or mjl:Mjls_4026 | -
rxn34235_c: D-Lactate Dehydrogenase | NAD + D-Lactate <=> NADH + Pyruvate + H+ | cytosol | 1.1.1.28 | mkn:MKAN_03965 | -
rxn02253_c: Pyruvate:Ubiquinone Oxidoreductase | Ferricytochrome b1 + H2O + Pyruvate <=> Ferrocytochrome b1 + CO2 + Acetate + 2 H+ | cytosol | 1.2.5.1 | nah:F5544_32900 or myo:OEM_39870 | -
rxn32413_c: ATP:acetate adenylyltransferase | Acetate + ATP => Acetyl adenylate + PPi | cytosol | 6.2.1.1 | rpj:N234_25040 or mchi:AN480_02055 or mkn:MKAN_04185 or mgi:Mflv_4983 or lok:Loa_02491 or rch:RUM_09930 | -
rxn33484_c: Acetyl Adenylate:Coa Acetyltransferase | CoA + Acetyl adenylate <=> AMP + Acetyl-CoA + H+ | cytosol | 6.2.1.1 | rpj:N234_25040 or mchi:AN480_02055 or mkn:MKAN_04185 or mgi:Mflv_4983 or lok:Loa_02491 or rch:RUM_09930 | -
rxn34244_c: Malate Synthase | H2O + Acetyl-CoA + Glyoxalate => CoA + H+ + L-Malate | cytosol | 2.3.3.9, 4.1.3.2 | mav:MAV_2880 | -
rxn33079_c: Glyoxalase Ii | (R)-S-Lactoylglutathione + H2O <=> GSH + H+ + D-Lactate | cytosol | 3.1.2.6 | aym:YM304_40360 or nah:F5544_14890 or ast:Asulf_01569 or dly:Dehly_0769 or abai:IMCC26256_1128 or hde:HDEF_2129 or mmm:W7S_16515 or capr:EQM14_09580 | -
rxn38132_c: (R)-S-Lactoylglutathione methylglyoxal-lyase (isomerizing) | (R)-S-Lactoylglutathione <=> GSH + 2-Oxopropanal | cytosol | 4.4.1.5 | mavi:RC58_17485 or rce:RC1_2914 or btk:BT9727_2965 or mrh:MycrhN_2011 or bsol:FSW04_24995 or ssyi:EKG83_32570 or pbv:AR543_15835 or rav:AAT18_14000 or mchi:AN480_11115 or nek:CGZ77_08690 or mart:BTR34_16210 or mpur:MARPU_10800 or kbs:EPA93_08495 | -
rxn34196_c: Acylphosphatase | H2O + Acetylphosphate => Phosphate + Acetate + H+ | cytosol | 3.6.1.7 | mpa:MAP_2991c or pecq:AD017_30410 | -
rxn00229_c: (S)-Lactate:oxygen 2-oxidoreductase(decarboxylating) | O2 + L-Lactate => H2O + CO2 + Acetate | cytosol | 1.13.12.4 | mkn:MKAN_24315 | -